One subsystem of Model Exported from COBRA Toolbox (emilpaulitz/PCM), a genome-scale metabolic model of an organism or community that the file does not name: 16 reactions and 8 genes.

reaction | equation | compartment | EC | gene rule | PMID
5-O-(1-Carboxyvinyl)-3-phosphoshikimate phosphate-lyase (chorismate-forming) | 5-Enolpyruvyl-shikimate-3-phosphate → Orthophosphate + Chorismate | chloroplast | 4.2.3.5 | ATTsu_0_1G44880 | -
Phosphoenolpyruvate:D-erythrose-4-phosphate C-(1-carboxyvinyl)transferase (phosphate hydrolysing, 2-carboxy-2-oxoethyl-forming) | H2O, water + Phosphoenolpyruvate + Erythrose 4-phosphate → Orthophosphate + 3-Deoxy-D-arabino-heptulosonate-7-phosphate | chloroplast | 2.5.1.54 | ATTsu_0_1G30790 | -
Phosphoenolpyruvate:D-erythrose-4-phosphate C-(1-carboxyvinyl)transferase (phosphate hydrolysing, 2-carboxy-2-oxoethyl-forming) (reversible) | Orthophosphate + 3-Deoxy-D-arabino-heptulosonate-7-phosphate → H2O, water + Phosphoenolpyruvate + Erythrose 4-phosphate | chloroplast | 2.5.1.54 | ATTsu_0_1G30790 | -
Phosphoenolpyruvate:D-erythrose-4-phosphate C-(1-carboxyvinyl)transferase (phosphate hydrolysing, 2-carboxy-2-oxoethyl-forming) | H2O, water + Phosphoenolpyruvate + Erythrose 4-phosphate → Orthophosphate + 3-Deoxy-D-arabino-heptulosonate-7-phosphate | chloroplast | 2.5.1.54 | ATTsu_0_4G40780 | -
Phosphoenolpyruvate:D-erythrose-4-phosphate C-(1-carboxyvinyl)transferase (phosphate hydrolysing, 2-carboxy-2-oxoethyl-forming) (reversible) | Orthophosphate + 3-Deoxy-D-arabino-heptulosonate-7-phosphate → H2O, water + Phosphoenolpyruvate + Erythrose 4-phosphate | chloroplast | 2.5.1.54 | ATTsu_0_4G40780 | -
Phosphoenolpyruvate:D-erythrose-4-phosphate C-(1-carboxyvinyl)transferase (phosphate hydrolysing, 2-carboxy-2-oxoethyl-forming) | H2O, water + Phosphoenolpyruvate + Erythrose 4-phosphate → Orthophosphate + 3-Deoxy-D-arabino-heptulosonate-7-phosphate | chloroplast | 2.5.1.54 | ATTsu_0_4G47200 | -
Phosphoenolpyruvate:D-erythrose-4-phosphate C-(1-carboxyvinyl)transferase (phosphate hydrolysing, 2-carboxy-2-oxoethyl-forming) (reversible) | Orthophosphate + 3-Deoxy-D-arabino-heptulosonate-7-phosphate → H2O, water + Phosphoenolpyruvate + Erythrose 4-phosphate | chloroplast | 2.5.1.54 | ATTsu_0_4G47200 | -
3-dehydroquinate hydro-lyase (reversible) | H2O, water + 3-Dehydroshikimate → 3-Dehydroquinate | chloroplast | 4.2.1.10 | ATTsu_0_3G15630 | -
3-dehydroquinate hydro-lyase | 3-Dehydroquinate → H2O, water + 3-Dehydroshikimate | chloroplast | 4.2.1.10 | ATTsu_0_3G15630 | -
shikimate:NADP+ 3-oxidoreductase | Nicotinamide adenine dinucleotide phosphate - reduced + H+, proton + 3-Dehydroshikimate → Nicotinamide adenine dinucleotide phosphate + Shikimate | chloroplast | 1.1.1.25, 1.1.1.282 | ATTsu_0_3G15630 | -
SA kinase | Adenosine 5-triphosphate + Shikimate → Adenosine 5-diphosphate + H+, proton + Shikimate 3-phosphate | chloroplast | 2.7.1.71 | - | -
phosphoenolpyruvate:3-phosphoshikimate 5-O-(1-carboxyvinyl)-transferase | Phosphoenolpyruvate + Shikimate 3-phosphate → Orthophosphate + 5-Enolpyruvyl-shikimate-3-phosphate | chloroplast | 2.5.1.19 | ATTsu_0_1G44890 | -
phosphoenolpyruvate:3-phosphoshikimate 5-O-(1-carboxyvinyl)-transferase (reversible) | Orthophosphate + 5-Enolpyruvyl-shikimate-3-phosphate → Phosphoenolpyruvate + Shikimate 3-phosphate | chloroplast | 2.5.1.19 | ATTsu_0_1G44890 | -
phosphoenolpyruvate:3-phosphoshikimate 5-O-(1-carboxyvinyl)-transferase | Phosphoenolpyruvate + Shikimate 3-phosphate → Orthophosphate + 5-Enolpyruvyl-shikimate-3-phosphate | chloroplast | 2.5.1.19 | ATTsu_0_2G44490 | -
phosphoenolpyruvate:3-phosphoshikimate 5-O-(1-carboxyvinyl)-transferase (reversible) | Orthophosphate + 5-Enolpyruvyl-shikimate-3-phosphate → Phosphoenolpyruvate + Shikimate 3-phosphate | chloroplast | 2.5.1.19 | ATTsu_0_2G44490 | -
2-Dehydro-3-deoxy-D-arabino-heptonate 7-phosphate phosphate-lyase (cyclyzing) | 3-Deoxy-D-arabino-heptulosonate-7-phosphate → Orthophosphate + 3-Dehydroquinate | chloroplast | 4.2.3.4 | ATTsu_0_5G64950 | -

Subsystem: Shikimate Pathway